Pichia pastoris (Schwebus/DTU_Biobuilders_2021): Alanine, aspartate and glutamate metabolism
Organism: Komagataella pastoris
23 reactions and 23 genes.

1. (S)-1-pyrroline-5-carboxylate:NAD+ oxidoreductase (r248)
   NAD+_C21H28N7O14P2 + 2 H2O_H2O + (S)-1-Pyrroline-5-carboxylate_C5H7NO2 => H+_H + NADH_C21H29N7O14P2 + L-Glutamate_C5H9NO4  (mitochondrion)
   Genes: PAS_chr2-2_0496

2. L-Aspartate:2-oxoglutarate aminotransferase (r517)
   2-Oxoglutarate_C5H6O5 + L-Aspartate_C4H7NO4 <=> Oxaloacetate_C4H4O5 + L-Glutamate_C5H9NO4  (mitochondrion)
   Genes: PAS_chr1-1_0200

3. L-Alanine:glyoxylate aminotransferase (r534)
   Glyoxylate_C2H2O3 + L-Alanine_C3H7NO2 => Pyruvate_C3H4O3 + Glycine_C2H5NO2  (cytosol)
   Genes: PAS_chr4_0416

4. L-Alanine:2-oxoglutarate aminotransferase (r529)
   2-Oxoglutarate_C5H6O5 + L-Alanine_C3H7NO2 <=> Pyruvate_C3H4O3 + L-Glutamate_C5H9NO4  (cytosol)
   Genes: PAS_chr3_0482

5. L-Glutamate:NAD+ oxidoreductase (deaminating) (r236)
   H2O_H2O + NAD+_C21H28N7O14P2 + L-Glutamate_C5H9NO4 => NADH_C21H29N7O14P2 + H+_H + 2-Oxoglutarate_C5H6O5 + NH3_NH3  (cytosol)
   Genes: PAS_chr2-1_0311

6. L-Glutamate:NADP+ oxidoreductase (transaminating) (r234)
   H+_H + NADPH_C21H30N7O17P3 + 2-Oxoglutarate_C5H6O5 + L-Glutamine_C5H10N2O3 => NADP+_C21H29N7O17P3 + 2 L-Glutamate_C5H9NO4  (cytosol)
   Genes: PAS_chr3_1024

7. L-Aspartate:2-oxoglutarate aminotransferase (r518)
   2-Oxoglutarate_C5H6O5 + L-Aspartate_C4H7NO4 <=> Oxaloacetate_C4H4O5 + L-Glutamate_C5H9NO4  (cytosol)
   Genes: PAS_chr4_0974

8. 4-Aminobutanoate:2-oxoglutarate aminotransferase (r527)
   2-Oxoglutarate_C5H6O5 + 4-Aminobutanoate_C4H9NO2 <=> L-Glutamate_C5H9NO4 + Succinate semialdehyde_C4H6O3  (cytosol)
   Genes: PAS_chr2-1_0107 or PAS_chr4_0677

9. L-glutamate 1-carboxy-lyase (4-aminobutanoate-forming) (r851)
   L-Glutamate_C5H9NO4 => CO2_CO2 + 4-Aminobutanoate_C4H9NO2  (cytosol)
   Genes: PAS_chr3_0965 or PAS_chr2-1_0343

10. Carbon-dioxide:ammonia ligase (r1073)
   2 ATP_C10H16N5O13P3 + H2O_H2O + CO2_CO2 + L-Glutamine_C5H10N2O3 => 2 ADP_C10H15N5O10P2 + Orthophosphate_H3PO4 + L-Glutamate_C5H9NO4 + Carbamoyl phosphate_CH4NO5P  (cytosol)
   Genes: PAS_chr2-2_0142

11. L-Glutamate:ammonia ligase (ADP-forming) (r1050)
   ATP_C10H16N5O13P3 + L-Glutamate_C5H9NO4 + NH3_NH3 => ADP_C10H15N5O10P2 + Orthophosphate_H3PO4 + L-Glutamine_C5H10N2O3  (cytosol)
   Genes: PAS_chr4_0785

12. L-glutamate:NAD+ oxidoreductase (transaminating) (r235)
   NADH_C21H29N7O14P2 + H+_H + 2-Oxoglutarate_C5H6O5 + L-Glutamine_C5H10N2O3 => NAD+_C21H28N7O14P2 + 2 L-Glutamate_C5H9NO4  (cytosol)
   Genes: PAS_chr3_1024

13. 5-phosphoribosylamine:diphosphate phospho-alpha-D-ribosyltransferase (r478)
   H2O_H2O + 5-Phospho-alpha-D-ribose 1-diphosphate_C5H13O14P3 + L-Glutamine_C5H10N2O3 => Diphosphate_P2H4O7 + L-Glutamate_C5H9NO4 + 5-Phosphoribosylamine_C5H12NO7P  (cytosol)
   Genes: PAS_chr1-1_0430

14. L-glutamine:D-fructose-6-phosphate isomerase (deaminating); (r526)
   beta-D-Fructose 6-phosphate_C6H13O9P + L-Glutamine_C5H10N2O3 => L-Glutamate_C5H9NO4 + D-Glucosamine 6-phosphate_C6H14NO8P  (cytosol)
   Genes: PAS_chr2-1_0626

15. L-Glutamine amidohydrolase (r785)
   H2O_H2O + L-Glutamine_C5H10N2O3 => L-Glutamate_C5H9NO4 + NH3_NH3  (cytosol)

16. L-Glutamate:NADP+ oxidoreductase (deaminating) (r237)
   H+_H + NADPH_C21H30N7O17P3 + 2-Oxoglutarate_C5H6O5 + NH3_NH3 => H2O_H2O + NADP+_C21H29N7O17P3 + L-Glutamate_C5H9NO4  (cytosol)
   Genes: PAS_chr1-1_0107

17. Succinate-semialdehyde:NADP+ oxidoreductase (r147)
   H2O_H2O + NADP+_C21H29N7O17P3 + Succinate semialdehyde_C4H6O3 <=> H+_H + NADPH_C21H30N7O17P3 + Succinate_C4H6O4  (cytosol)
   Genes: PAS_chr1-3_0024

18. L-Aspartic acid:oxygen oxidoreductase (deaminating) (r239)
   H2O_H2O + Oxygen_O2 + L-Aspartate_C4H7NO4 => Oxaloacetate_C4H4O5 + H2O2_H2O2 + NH3_NH3  (cytosol)
   Genes: PAS_chr3_0406

19. L-Asparagine amidohydrolase (r780)
   H2O_H2O + L-Asparagine_C4H8N2O3 => L-Aspartate_C4H7NO4 + NH3_NH3  (cytosol)
   Genes: PAS_chr3_0591 or PAS_chr2-2_0481

20. L-Citrulline:L-aspartate ligase (AMP-forming) (r1065)
   ATP_C10H16N5O13P3 + L-Citrulline_C6H13N3O3 + L-Aspartate_C4H7NO4 => Diphosphate_P2H4O7 + AMP_C10H14N5O7P + N-(L-Arginino)succinate_C10H18N4O6  (cytosol)
   Genes: PAS_chr3_0216

21. 2-(Nomega-L-arginino)succinate arginine-lyase (fumarate-forming) (r961)
   N-(L-Arginino)succinate_C10H18N4O6 => Fumarate_C4H4O4 + L-Arginine_C6H14N4O2  (cytosol)
   Genes: PAS_chr1-1_0389

22. L-aspartate:L-glutamine amido-ligase (AMP-forming) (r1072)
   ATP_C10H16N5O13P3 + H2O_H2O + L-Aspartate_C4H7NO4 + L-Glutamine_C5H10N2O3 => Diphosphate_P2H4O7 + AMP_C10H14N5O7P + L-Glutamate_C5H9NO4 + L-Asparagine_C4H8N2O3  (cytosol)
   Genes: PAS_chr3_0675

23. D-alanine:oxygen oxidoreductase (deaminating) (r1088)
   H2O_H2O [cytosol] + Oxygen_O2 [peroxisome] + L-Alanine_C3H7NO3 [peroxisome] => H2O2_H2O2 [peroxisome] + Pyruvate [peroxisome] + NH3 [peroxisome]
   Genes: PAS_chr3_0406

Genes: PAS_chr1-3_0024, PAS_chr3_1024, PAS_chr2-1_0311, PAS_chr1-1_0107, PAS_chr3_0406, PAS_chr2-2_0496, PAS_chr1-1_0430, PAS_chr1-1_0200, PAS_chr4_0974, PAS_chr2-1_0626, PAS_chr2-1_0107, PAS_chr4_0677, PAS_chr3_0482, PAS_chr4_0416, PAS_chr3_0591, PAS_chr2-2_0481, PAS_chr3_0965, PAS_chr2-1_0343, PAS_chr1-1_0389, PAS_chr4_0785, PAS_chr3_0216, PAS_chr3_0675, PAS_chr2-2_0142